Organism: Bos taurus
Category: Metabolic

Description
A triglyceride (TG, triacylglycerol, TAG, or triacylglyceride) is an ester derived from glycerol and three fatty acids. Triglycerides are the main constituents of body fat in humans and other animals, as well as vegetable fat. They are also present in the blood to enable the bidirectional transference of adipose fat and blood glucose from the liver, and are a major component of human skin oils (Wikipedia). De novo biosynthesis of triglycerides is also known as the phosphatidic acid pathway, and it is mainly associated with the liver and adipose tissue. All membrane-localized enzymes are coloured dark green in the image. First, dihydroxyacetone phosphate (or glycerone phosphate) from glycolysis is used by the cytosolic enzyme glycerol-3-phosphate dehydrogenase [NAD(+)] to synthesize sn-glycerol 3-phosphate. Second, the mitochondrial outer membrane enzyme glycerol-3-phosphate acyltransferase esterifies an acyl-group to the sn-1 position of sn-glycerol 3-phosphate to form 1-acyl-sn-glycerol 3-phosphate (lysophosphatidic acid or LPA). The next three steps are localized to the endoplasmic reticulum membrane. The enzyme 1-acyl-sn-glycerol-3-phosphate acyltransferase converts LPA into phosphatidic acid (1,2-diacyl-sn-glycerol 3-phosphate) by esterifying an acyl-group to the sn-2 position of the glycerol backbone. Next, magnesium-dependent phosphatidate phosphatase catalyzes the conversion of phosphatidic acid into diacylglycerol. Last, the enzyme diacylglycerol O-acyltransferase synthesizes triacylglycerol from diacylglycerol and a fatty acyl-CoA.

Proteins
Glycerol-3-phosphate dehydrogenase [NAD(+)], cytoplasmic (GPD1, Q5EA88); Dihydroxyacetone phosphate acyltransferase (GNPAT, A4IF87); Lipin 1 (LPIN1, E1BPE8); Diacylglycerol O-acyltransferase 1 (DGAT1, Q8MK44); 1-acyl-sn-glycerol-3-phosphate acyltransferase alpha (AGPAT1, Q95JH2)

Metabolites
Coenzyme A; DG(18:1(11Z)/18:3(9Z,12Z,15Z)/0:0); Dihydroxyacetone phosphate; Eicosapentaenoyl-CoA; Glycerol 3-phosphate; Hydrogen Ion; LPA(18:1(11Z)/0:0); NAD; NADH; PA(18:1(11Z)/18:3(9Z,12Z,15Z)); Phosphate; TG(18:1(11Z)/18:3(9Z,12Z,15Z)/20:5(5Z,8Z,11Z,14Z,17Z)); Water; alpha-Linolenoyl-CoA; cis-Vaccenoyl-CoA

Reactions
1. NADH + Dihydroxyacetone phosphate + Hydrogen Ion => NAD + Glycerol 3-phosphate; enzyme: Glycerol-3-phosphate dehydrogenase [NAD(+)], cytoplasmic (GPD1)
2. Glycerol 3-phosphate + cis-Vaccenoyl-CoA => Coenzyme A + LPA(18:1(11Z)/0:0); enzyme: Dihydroxyacetone phosphate acyltransferase (GNPAT)
3. Transport: LPA(18:1(11Z)/0:0) [Mitochondrial Outer Membrane] => LPA(18:1(11Z)/0:0) [Endoplasmic Reticulum Membrane]
4. alpha-Linolenoyl-CoA + LPA(18:1(11Z)/0:0) => Coenzyme A + PA(18:1(11Z)/18:3(9Z,12Z,15Z)); enzyme: 1-acyl-sn-glycerol-3-phosphate acyltransferase alpha (AGPAT1)
5. Water + PA(18:1(11Z)/18:3(9Z,12Z,15Z)) => DG(18:1(11Z)/18:3(9Z,12Z,15Z)/0:0) + Phosphate; enzyme: Lipin 1 (LPIN1)
6. Eicosapentaenoyl-CoA + DG(18:1(11Z)/18:3(9Z,12Z,15Z)/0:0) => Coenzyme A + TG(18:1(11Z)/18:3(9Z,12Z,15Z)/20:5(5Z,8Z,11Z,14Z,17Z)); enzyme: Diacylglycerol O-acyltransferase 1 (DGAT1)

Linked pathways
Glycolysis via Dihydroxyacetone phosphate

Pathway: De Novo Triacylglycerol Biosynthesis TG(18:1(11Z)/18:3(9Z,12Z,15Z)/20:5(5Z,8Z,11Z,14Z,17Z)) (SMP0074944, PW075960)